Transport, Golgi Apparatus in Homo sapiens
Subsystem of starting_model (opencobra/cobratoolbox), a genome-scale metabolic model of Homo sapiens. It holds 78 reactions and 12 genes.

- alpha GalNAc globoside [cytosol] ⇌ alpha GalNAc globoside [Golgi apparatus]. Acgagbside hs intracellular transport, no gene assigned.
- Type IIIA glycolipid [Golgi apparatus] ⇌ Type IIIA glycolipid [cytosol]. Blood group intracellular transport, no gene assigned.
- Type IIIAb [Golgi apparatus] ⇌ Type IIIAb [cytosol]. Blood group intracellular transport, no gene assigned.
- N-Acetyl-D-galactosamine [Golgi apparatus] ⇌ N-Acetyl-D-galactosamine [cytosol]. N-acetyl-galactosamine intracellular transport, no gene assigned.
- beta GalNAc globoside [cytosol] ⇌ beta GalNAc globoside [Golgi apparatus]. Acgbgbside hs intracellular transport, no gene assigned.
- sialyl (1,3) sialyl (2,6) galactosylgloboside [cytosol] ⇌ sialyl (1,3) sialyl (2,6) galactosylgloboside [Golgi apparatus]. Acn13acngalgbside hs intracellular transport, no gene assigned.
- sialyl (2,3) sialyl (2,6) galactosylgloboside [cytosol] ⇌ sialyl (2,3) sialyl (2,6) galactosylgloboside [Golgi apparatus]. Acn23acngalgbside intracellular transport, no gene assigned.
- 3,8-LD1 [Golgi apparatus] ⇌ 3,8-LD1 [cytosol]. Blood group intracellular transport, no gene assigned.
- disialyl galactosylgloboside [cytosol] ⇌ disialyl galactosylgloboside [Golgi apparatus]. Acnacngalgbside hs intracellular transport, no gene assigned.
- VI3NeuAc-nLc6Cer [Golgi apparatus] ⇌ VI3NeuAc-nLc6Cer [cytosol]. Blood group intracellular transport, no gene assigned.
- Acetate [cytosol] ⇌ Acetate [Golgi apparatus]. Acetate transport, Golgi apparatus, no gene assigned.
- N-acylsphingosine [cytosol] ⇌ N-acylsphingosine [Golgi apparatus]. Ceramide transport protein, encoded by CERT1.
- D-glucosyl-N-acylsphingosine [cytosol] ⇌ D-glucosyl-N-acylsphingosine [Golgi apparatus]. Ceramide transport protein, encoded by CERT1.
- choline phosphate(1-) [cytosol] ⇌ choline phosphate(1-) [Golgi apparatus]. Choline phosphate intracellular transport, no gene assigned.
- Choline [Golgi apparatus] ⇌ Choline [cytosol]. Choline intracellular transport, no gene assigned.
- H2O [cytosol] + ATP(4-) [cytosol] + cholesterol [Golgi apparatus] → H+ [cytosol] + ADP [cytosol] + phosphate [cytosol] + cholesterol [cytosol]. Cholesterol efflux (ATP depedent), golgi, encoded by ABCA1.
- CMP-N-acetyl-beta-neuraminate(2-) [cytosol] + CMP [Golgi apparatus] ⇌ CMP [cytosol] + CMP-N-acetyl-beta-neuraminate(2-) [Golgi apparatus]. CMP-Sia Golgi transport via CMP antiport, encoded by SLC35A1.
- CO2 [cytosol] ⇌ CO2 [Golgi apparatus]. CO2 Golgi transport, no gene assigned.
- CoA [cytosol] ⇌ CoA [Golgi apparatus]. CoA transport in Golgi via diffusion, no gene assigned.
- Digalactosylceramidesulfate [cytosol] ⇌ Digalactosylceramidesulfate [Golgi apparatus]. Digalsgalside hs intracellular transport, no gene assigned.
- Digalactosylceramide [cytosol] ⇌ Digalactosylceramide [Golgi apparatus]. Digalside hs intracellular transport, no gene assigned.
- F1alpha [Golgi apparatus] ⇌ F1alpha [lysosome]. F1alpha transport (from golgi to lysosome), no gene assigned.
- III3Fuc-nLc6Cer [Golgi apparatus] ⇌ III3Fuc-nLc6Cer [cytosol]. Blood group intracellular transport, no gene assigned.
- Lea glycolipid [Golgi apparatus] ⇌ Lea glycolipid [cytosol]. Blood group intracellular transport, no gene assigned.
- (Gal)2 (GalNAc)1 (Glc)1 (GlcNAc)1 (LFuc)2 (Cer)1 [Golgi apparatus] ⇌ (Gal)2 (GalNAc)1 (Glc)1 (GlcNAc)1 (LFuc)2 (Cer)1 [cytosol]. Blood group intracellular transport, no gene assigned.
- IV3-a-NeuAc,III3-a-Fuc-nLc4Cer [Golgi apparatus] ⇌ IV3-a-NeuAc,III3-a-Fuc-nLc4Cer [cytosol]. Blood group intracellular transport, no gene assigned.
- IV3-a-Neu5Ac,III4-a-Fuc-Lc4Cer [Golgi apparatus] ⇌ IV3-a-Neu5Ac,III4-a-Fuc-Lc4Cer [cytosol]. Blood group intracellular transport, no gene assigned.
- Ley glycolipid [Golgi apparatus] ⇌ Ley glycolipid [cytosol]. Blood group intracellular transport, no gene assigned.
- V3Fuc,III3Fuc-nLc6Cer [Golgi apparatus] ⇌ V3Fuc,III3Fuc-nLc6Cer [cytosol]. Blood group intracellular transport, no gene assigned.
- (Gal)4 (Glc)1 (GlcNAc)3 (LFuc)3 (Cer)1 [Golgi apparatus] ⇌ (Gal)4 (Glc)1 (GlcNAc)3 (LFuc)3 (Cer)1 [cytosol]. Blood group intracellular transport, no gene assigned.
- (Gal)3 (Glc)1 (GlcNAc)2 (LFuc)3 (Cer)1 [Golgi apparatus] ⇌ (Gal)3 (Glc)1 (GlcNAc)2 (LFuc)3 (Cer)1 [cytosol]. Blood group intracellular transport, no gene assigned.
- Leb glycolipid [Golgi apparatus] ⇌ Leb glycolipid [cytosol]. Blood group intracellular transport, no gene assigned.
- Lacto-N-fucopentaosyl III ceramide [Golgi apparatus] ⇌ Lacto-N-fucopentaosyl III ceramide [cytosol]. Blood group intracellular transport, no gene assigned.
- (Gal)3 (Glc)1 (GlcNAc)1 (LFuc)2 (Cer)1 [Golgi apparatus] ⇌ (Gal)3 (Glc)1 (GlcNAc)1 (LFuc)2 (Cer)1 [cytosol]. Blood group intracellular transport, no gene assigned.
- fucosyl galactosylgloboside [cytosol] ⇌ fucosyl galactosylgloboside [Golgi apparatus]. Fucgalgbside hs intracellular transport, no gene assigned.
- Gal-GlcNAc-Gal globoside [cytosol] ⇌ Gal-GlcNAc-Gal globoside [Golgi apparatus]. Galacglcgalgbside hs intracellular transport, no gene assigned.
- (Gal)3 (Glc)1 (GlcNAc)1 (LFuc)1 (Cer)1 [Golgi apparatus] ⇌ (Gal)3 (Glc)1 (GlcNAc)1 (LFuc)1 (Cer)1 [cytosol]. Blood group intracellular transport, no gene assigned.
- (Gal)4 (Glc)1 (GlcNAc)2 (LFuc)1 (Cer)1 [Golgi apparatus] ⇌ (Gal)4 (Glc)1 (GlcNAc)2 (LFuc)1 (Cer)1 [cytosol]. Blood group intracellular transport, no gene assigned.
- (Gal)6 (Glc)1 (GlcNAc)3 (LFuc)2 (Cer)1 [Golgi apparatus] ⇌ (Gal)6 (Glc)1 (GlcNAc)3 (LFuc)2 (Cer)1 [cytosol]. Blood group intracellular transport, no gene assigned.
- Gal-Gal-Gal-Gal-Gal-Glc-Cer [cytosol] ⇌ Gal-Gal-Gal-Gal-Gal-Glc-Cer [Golgi apparatus]. Galgalgalthcrm hs intracellular transport, no gene assigned.
- galactosyl glucosyl ceramide [cytosol] ⇌ galactosyl glucosyl ceramide [Golgi apparatus]. Galgluside hs intracellular transport, no gene assigned.
- D-galactosyl-N-acylsphingosine [cytosol] ⇌ D-galactosyl-N-acylsphingosine [Golgi apparatus]. Galactocerebroside intracellular transport, no gene assigned.
- GD1beta [cytosol] ⇌ GD1beta [Golgi apparatus]. Gd1b2 hs intracellular transport, no gene assigned.
- GD1c [cytosol] ⇌ GD1c [Golgi apparatus]. Gd1c hs  intracellular transport, no gene assigned.
- GDP [cytosol] ⇌ GDP [Golgi apparatus]. GDP intracellular transport, no gene assigned.
- D-glucose [cytosol] ⇌ D-glucose [Golgi apparatus]. Glucose transport, Golgi apparatus, encoded by SLC2A1.
- GP1c alpha [cytosol] ⇌ GP1c alpha [Golgi apparatus]. Gp1calpha hs intracellular transport, no gene assigned.
- GP1c [cytosol] ⇌ GP1c [Golgi apparatus]. Gp1c hs intracellular transport, no gene assigned.
- GQ1balpha [cytosol] ⇌ GQ1balpha [Golgi apparatus]. Gq1balpha hs intracellular transport, no gene assigned.
- GQ1b [cytosol] ⇌ GQ1b [Golgi apparatus]. Gq1b hs intracellular transport, no gene assigned.
- GT1a [cytosol] ⇌ GT1a [Golgi apparatus]. Gt1a hs intracellular transport, no gene assigned.
- H2O [cytosol] ⇌ H2O [Golgi apparatus]. H2O transport, Golgi apparatus, no gene assigned.
- H+ [Golgi apparatus] ⇌ H+ [cytosol]. Proton transport, Golgi, no gene assigned.
- H+ [Golgi apparatus] + potassium [cytosol] ⇌ H+ [cytosol] + potassium [Golgi apparatus]. Potassium transport  via proton antiport, encoded by (SLC9A7) or (SLC9A8).
- D-Mannose [Golgi apparatus] → D-Mannose [cytosol]. Mannose efflux from Golgi apparatus, no gene assigned.
- Sodium [cytosol] + H+ [Golgi apparatus] ⇌ H+ [cytosol] + Sodium [Golgi apparatus]. Sodium proton antiporter (H:NA is 1:1), encoded by (SLC9A7) or (SLC9A8).
- 9-O-Acetylated GD3 [cytosol] ⇌ 9-O-Acetylated GD3 [Golgi apparatus]. Oagd3 hs intracellular transport, no gene assigned.
- 9-O-Acetylated GT3 [cytosol] ⇌ 9-O-Acetylated GT3 [Golgi apparatus]. Oagt3 hs intracellular transport, no gene assigned.
- 3'-Phosphoadenylyl sulfate [cytosol] ⇌ 3'-Phosphoadenylyl sulfate [Golgi apparatus]. 3'-Phosphoadenylyl sufate Golgi transport, encoded by SLC35B2.
- Adenosine 3',5'-bisphosphate [Golgi apparatus] → Adenosine 3',5'-bisphosphate [cytosol]. Adenosine 3',5'-bisphosphate Golgi transport, no gene assigned.
- phosphatidate(2-) [cytosol] ⇌ phosphatidate(2-) [Golgi apparatus]. Phosphatidate scramblase, no gene assigned.
- Phosphatidylcholine [cytosol] ⇌ Phosphatidylcholine [Golgi apparatus]. Phosphatidylcholine scramblase, no gene assigned.
- phosphatidylethanolamine [cytosol] ⇌ phosphatidylethanolamine [Golgi apparatus]. Phosphatidylethanolamine scramblase, no gene assigned.
- phosphate [Golgi apparatus] → phosphate [cytosol]. Phosphate transport, Golgi apparatus, no gene assigned.
- phosphatidylserine [cytosol] ⇌ phosphatidylserine [Golgi apparatus]. Phosphatidylserine scramblase, no gene assigned.
- sulfatide galactocerebroside [cytosol] ⇌ sulfatide galactocerebroside [Golgi apparatus]. Sgalside hs intracellular transport, no gene assigned.
- sphingomyelin betaine [cytosol] ⇌ sphingomyelin betaine [Golgi apparatus]. Sphingomyelin intracellular transport, no gene assigned.
- protein-linked serine or threonine residue (O-glycosylation site) [Golgi apparatus] ⇌ protein-linked serine or threonine residue (O-glycosylation site) [lysosome]. Ser/Thrtg, no gene assigned.
- UDPgalactose [cytosol] → UDPgalactose [Golgi apparatus]. UDPgalactose transport  Golgi apparatus, no gene assigned.
- UDPgalactose [cytosol] + UMP [Golgi apparatus] ⇌ UDPgalactose [Golgi apparatus] + UMP [cytosol]. UDP-Gal Golgi transport via CMP antiport, encoded by SLC35A2.
- UDP-D-glucuronate [Golgi apparatus] + UMP [cytosol] ⇌ UDP-D-glucuronate [cytosol] + UMP [Golgi apparatus]. UDPGlcA Golgi transport via UMP antiport, no gene assigned.
- UDPglucose [cytosol] + UMP [Golgi apparatus] ⇌ UMP [cytosol] + UDPglucose [Golgi apparatus]. UDP-Glc Golgi transport via CMP antiport, encoded by (SLC35A3) or (SLC35B4) or (SLC35D2).
- UMP [Golgi apparatus] + UDP-alpha-D-xylose(2-) [cytosol] ⇌ UMP [cytosol] + UDP-alpha-D-xylose(2-) [Golgi apparatus]. UDP-Xyl Golgi transport via CMP antiport, encoded by SLC35B4.
- UMP [Golgi apparatus] + UDP-N-acetyl-D-galactosamine [cytosol] ⇌ UDP-N-acetyl-D-galactosamine [Golgi apparatus] + UMP [cytosol]. UDP-GalNAc Golgi transport via CMP antiport, encoded by SLC35A2.
- UDP-N-acetyl-D-glucosamine [cytosol] + UMP [Golgi apparatus] ⇌ UDP-N-acetyl-D-glucosamine [Golgi apparatus] + UMP [cytosol]. UDP-GlcNAc Golgi transport via CMP antiport, encoded by SLC35D2.
- Xyl-L-Ser (protein) [endoplasmic reticulum] → Xyl-L-Ser (protein) [Golgi apparatus]. Xyl-L-Ser (protein) transport from endoplasmic reticulum to Golgi apparatus, no gene assigned.
- GDP-L-fucose [cytosol] + GMP [Golgi apparatus] ⇌ GDP-L-fucose [Golgi apparatus] + GMP [cytosol]. GDPFuc Golgi transport via CMP antiport, encoded by SLC35C1.
- GMP [cytosol] ⇌ GMP [Golgi apparatus]. GMP transport (Golgi), no gene assigned.

Genes: CERT1, ABCA1, SLC35A1, SLC35C1, SLC2A1, SLC9A7, SLC9A8, SLC35B2, SLC35A2, SLC35A3, SLC35B4, SLC35D2